Cardiolipin Biosynthesis CL(a-13:0/a-13:0/a-15:0/a-17:0)[rac] (SMP0538887)

Organism: Bos taurus
Category: Metabolite Pathway / Metabolic
Propagated by homology from SMP0356197

Description:
Cardiolipin (CL) is an important component of the inner mitochondrial membrane where it constitutes about 20% of the total lipid composition. It is essential for the optimal function of numerous enzymes that are involved in mitochondrial energy metabolism (Wikipedia). Cardiolipin biosynthesis occurs mainly in the mitochondria, but there also exists an alternative synthesis route for CDP-diacylglycerol that takes place in the endoplasmic reticulum. This second route may supplement this pathway. All membrane-localized enzymes are coloured dark green in the image. First, dihydroxyacetone phosphate (or glycerone phosphate) from glycolysis is used by the cytosolic enzyme glycerol-3-phosphate dehydrogenase [NAD(+)] to synthesize sn-glycerol 3-phosphate. Second, the mitochondrial outer membrane enzyme glycerol-3-phosphate acyltransferase esterifies an acyl-group to the sn-1 position of sn-glycerol 3-phosphate to form 1-acyl-sn-glycerol 3-phosphate (lysophosphatidic acid or LPA). Third, the enzyme 1-acyl-sn-glycerol-3-phosphate acyltransferase converts LPA into phosphatidic acid (PA or 1,2-diacyl-sn-glycerol 3-phosphate) by esterifying an acyl-group to the sn-2 position of the glycerol backbone. PA is then transferred to the inner mitochondrial membrane to continue cardiolipin synthesis. Fourth, magnesium-dependent phosphatidate cytidylyltransferase catalyzes the conversion of PA into CDP-diacylglycerol. Fifth, CDP-diacylglycerol--glycerol-3-phosphate 3-phosphatidyltransferase synthesizes phosphatidylglycerophosphate (PGP). Sixth, phosphatidylglycerophosphatase and protein-tyrosine phosphatase dephosphorylates PGP to form phosphatidylglycerol (PG). Last, cardiolipin synthase catalyzes the synthesis of cardiolipin by transferring a phosphatidyl group from a second CDP-diacylglycerol to PG. It requires a divalent metal cation cofactor.

Reactions among these elements:
1. Dihydroxyacetone phosphate + NADH => Glycerol 3-phosphate + NAD; catalyst: Glycerol-3-phosphate dehydrogenase [NAD(+)], cytoplasmic (GPD1)
2. Anteisotridecanoyl-CoA + Glycerol 3-phosphate => Coenzyme A + LysoPA(a-13:0/0:0); catalyst: Glycerol-3-phosphate acyltransferase
3. LysoPA(a-13:0/0:0) + Anteisotridecanoyl-CoA => PA(a-13:0/a-13:0) + Coenzyme A; catalyst: 1-Acyl-sn-glycerol-3-phosphate acyltransferase epsilon
4. Cytidine triphosphate + PA(a-13:0/a-13:0) => Pyrophosphate + CDP-DG(a-13:0/a-13:0); catalyst: Phosphatidate cytidylyltransferase 2
5. CDP-DG(a-13:0/a-13:0) + Glycerol 3-phosphate => PGP(a-13:0/a-13:0) + Cytidine monophosphate; catalyst: CDP-diacylglycerol--glycerol-3-phosphate 3-phosphatidyltransferase, mitochondrial

Proteins:
Glycerol-3-phosphate dehydrogenase [NAD(+)], cytoplasmic (GPD1, Q5EA88); Glycerol-3-phosphate dehydrogenase [NAD(+)], cytoplasmic (GPD1, Q2HJE6); Phosphatidate cytidylyltransferase 2 (CDS2, A0JNC1); CDP-diacylglycerol--glycerol-3-phosphate 3-phosphatidyltransferase, mitochondrial (PGS1, Q2KJ28); Glycerol-3-phosphate acyltransferase; 1-Acyl-sn-glycerol-3-phosphate acyltransferase epsilon; Phosphatidylglycerophosphatase and protein-tyrosine phosphatase 1; Cardiolipin synthase

Genes in the diagram:
GPAM, AGPAT4, PTPMT1, CRLS1

Metabolites:
Anteisotridecanoyl-CoA; CDP-DG(a-13:0/a-13:0); CDP-DG(a-15:0/a-17:0); Coenzyme A; Cytidine monophosphate; Cytidine triphosphate; Dihydroxyacetone phosphate; Glycerol 3-phosphate; Hydrogen Ion; LysoPA(a-13:0/0:0); NAD; NADH; PA(a-13:0/a-13:0); PG(16:0/16:0); PGP(a-13:0/a-13:0); Phosphate; Pyrophosphate; Water

References:
PMID 16305752, PMID 16276094, PMID 19393038